One subsystem of filtered-Reactions.tbl (DriesClose/Validation-PaRMMoSaHN), a genome-scale metabolic model of an organism or community that the file does not name: 3 reactions and 1 gene.

1. Glycolate oxidase, EC 1.1.99.14
   Ubiquinone-8 + Glycolate -> Glyoxalate + Ubiquinol-8  (cytosol)
   Genes: NOEMGP_05255

2. Glycolate:(FAD) 2-oxidoreductase, EC 1.1.99.14
   H+ + FAD + Glycolate -> Glyoxalate + FADH2  (cytosol)
   Genes: NOEMGP_05255

3. Glycolate dehydrogenase (NAD), EC 1.1.99.14
   NAD + Glycolate -> H+ + Glyoxalate + NADH  (cytosol)
   Genes: NOEMGP_05255

Subsystem: glycolate and glyoxylate degradation II